One subsystem of Model Exported from COBRA Toolbox (emilpaulitz/PCM), a genome-scale metabolic model of an organism or community that the file does not name: 210 reactions (part 1 of 2).

reaction | equation | compartment | EC | gene rule | PMID
SLIME reaction | [GP0401] PG(18:1(9Z)/16:0), prokaryotic [chloroplastMembrane] -> FA 16:0 chain [chloroplast] + FA 18:1(9Z) chain [chloroplast] + PG backbone [chloroplast] | several | - | - | -
SLIME reaction [lipid pseudoreaction - chain] | FA 16:0 chain + FA 16:1(7Z) chain + FA 16:2(7Z,10Z) chain + FA 16:3(7Z,10Z,13Z) chain + FA 18:0 chain + FA 18:1(9Z) chain + FA 18:2(9Z,12Z) chain + FA 18:3(9Z,12Z,15Z) chain + Chlorophyll-a chain + Chlorophyll-b chain + Phytyl chain -> Lipid chain | chloroplast | - | - | -
SLIME reaction [merge] | Lipid backbone + Lipid chain -> Lipid | chloroplast | - | - | -
SLIME reaction [lipid pseudoreaction - backbone] | CDP-DG C34 backbone + Chlorophyll backbone + DG backbone + DGDG backbone + fatty acid backbone + LPA backbone + MGDG backbone + MGMG backbone + PA backbone + PC backbone + PG backbone + PGP backbone + SQDG backbone + TG backbone -> Lipid backbone | chloroplast | - | - | -
SLIME reaction | [GP0401] PG(18:1(9Z)/16:1(3E)), prokaryotic [chloroplastMembrane] -> FA 16:1(7Z) chain [chloroplast] + FA 18:1(9Z) chain [chloroplast] + PG backbone [chloroplast] | several | - | - | -
SLIME reaction | [GP0401] PG(18:2(9Z,12Z)/16:1(3E)), prokaryotic [chloroplastMembrane] -> FA 16:1(7Z) chain [chloroplast] + FA 18:2(9Z,12Z) chain [chloroplast] + PG backbone [chloroplast] | several | - | - | -
SLIME reaction | [GP0401] PG(18:3(9Z,12Z,15Z)/16:1(3E)), prokaryotic [chloroplastMembrane] -> FA 16:1(7Z) chain [chloroplast] + FA 18:3(9Z,12Z,15Z) chain [chloroplast] + PG backbone [chloroplast] | several | - | - | -
SLIME reaction | [GP0501] PGP(18:1(9Z)/16:0), prokaryotic [chloroplastMembrane] -> FA 16:0 chain [chloroplast] + FA 18:1(9Z) chain [chloroplast] + PGP backbone [chloroplast] | several | - | - | -
SLIME reaction | [GL0501] SQDG(16:0/18:2(9Z,12Z)), eukaryotic [chloroplastMembrane] -> FA 16:0 chain [chloroplast] + FA 18:2(9Z,12Z) chain [chloroplast] + SQDG backbone [chloroplast] | several | - | - | -
SLIME reaction | [GL0501] SQDG(16:0/18:3(9Z,12Z,15Z)), eukaryotic [chloroplastMembrane] -> FA 16:0 chain [chloroplast] + FA 18:3(9Z,12Z,15Z) chain [chloroplast] + SQDG backbone [chloroplast] | several | - | - | -
SLIME reaction | [GL0501] SQDG(18:1(9Z)/16:0), prokaryotic [chloroplastMembrane] -> FA 16:0 chain [chloroplast] + FA 18:1(9Z) chain [chloroplast] + SQDG backbone [chloroplast] | several | - | - | -
SLIME reaction | [GL0501] SQDG(18:2(9Z,12Z)/16:0), prokaryotic [chloroplastMembrane] -> FA 16:0 chain [chloroplast] + FA 18:2(9Z,12Z) chain [chloroplast] + SQDG backbone [chloroplast] | several | - | - | -
SLIME reaction | [GL0501] SQDG(18:3(9Z,12Z,15Z)/16:0), prokaryotic [chloroplastMembrane] -> FA 16:0 chain [chloroplast] + FA 18:3(9Z,12Z,15Z) chain [chloroplast] + SQDG backbone [chloroplast] | several | - | - | -
SLIME reaction | [GL0301] TG(16:0/16:0/16:0) [plastoglobuli] -> 3 FA 16:0 chain [chloroplast] + TG backbone [chloroplast] | several | - | - | -
SLIME reaction | TG backbone + TG backbone + TG backbone + TG backbone -> TG backbone | chloroplast | - | - | -
SLIME reaction | [GL0301] TG(16:0_16:0_16:1(7Z)) [plastoglobuli] -> 2 FA 16:0 chain [chloroplast] + FA 16:1(7Z) chain [chloroplast] + TG backbone [chloroplast] | several | - | - | -
SLIME reaction | [GL0301] TG(16:0_16:1(7Z)_16:1(7Z)) [plastoglobuli] -> FA 16:0 chain [chloroplast] + 2 FA 16:1(7Z) chain [chloroplast] + TG backbone [chloroplast] | several | - | - | -
SLIME reaction | [GL0301] TG(16:0/16:0/16:2(7Z,10Z)) [plastoglobuli] -> 2 FA 16:0 chain [chloroplast] + FA 16:2(7Z,10Z) chain [chloroplast] + TG backbone [chloroplast] | several | - | - | -
SLIME reaction | [GL0301] TG(16:0_16:1(7Z)_16:2(7Z,10Z)) [plastoglobuli] -> FA 16:0 chain [chloroplast] + FA 16:1(7Z) chain [chloroplast] + FA 16:2(7Z,10Z) chain [chloroplast] + TG backbone [chloroplast] | several | - | - | -
SLIME reaction | [GL0301] TG(16:1(7Z)/16:1(7Z)/16:1(7Z)) [plastoglobuli] -> 3 FA 16:1(7Z) chain [chloroplast] + TG backbone [chloroplast] | several | - | - | -
SLIME reaction | [GL0301] TG(16:0/16:0/16:3(7Z,10Z,13Z)) [plastoglobuli] -> 2 FA 16:0 chain [chloroplast] + FA 16:3(7Z,10Z,13Z) chain [chloroplast] + TG backbone [chloroplast] | several | - | - | -
SLIME reaction | [GL0301] TG(16:2(7Z,10Z)/16:2(7Z,10Z)/16:0) [plastoglobuli] -> FA 16:0 chain [chloroplast] + 2 FA 16:2(7Z,10Z) chain [chloroplast] + TG backbone [chloroplast] | several | - | - | -
SLIME reaction | [GL0301] TG(16:1(7Z)_16:1(7Z)_16:2(7Z,10Z)) [plastoglobuli] -> 2 FA 16:1(7Z) chain [chloroplast] + FA 16:2(7Z,10Z) chain [chloroplast] + TG backbone [chloroplast] | several | - | - | -
SLIME reaction | [GL0301] TG(16:1(7Z)/16:0/16:3(7Z,10Z,13Z)) [plastoglobuli] -> FA 16:0 chain [chloroplast] + FA 16:1(7Z) chain [chloroplast] + FA 16:3(7Z,10Z,13Z) chain [chloroplast] + TG backbone [chloroplast] | several | - | - | -
SLIME reaction | [GL0301] TG(16:2(7Z,10Z)/16:3(7Z,10Z,13Z)/16:0) [plastoglobuli] -> FA 16:0 chain [chloroplast] + FA 16:2(7Z,10Z) chain [chloroplast] + FA 16:3(7Z,10Z,13Z) chain [chloroplast] + TG backbone [chloroplast] | several | - | - | -
SLIME reaction | [GL0301] TG(16:1(7Z)_16:2(7Z,10Z)_16:2(7Z,10Z)) [plastoglobuli] -> FA 16:1(7Z) chain [chloroplast] + 2 FA 16:2(7Z,10Z) chain [chloroplast] + TG backbone [chloroplast] | several | - | - | -
SLIME reaction | [GL0301] TG(16:1(7Z)/16:1(7Z)/16:3(7Z,10Z,13Z)) [plastoglobuli] -> 2 FA 16:1(7Z) chain [chloroplast] + FA 16:3(7Z,10Z,13Z) chain [chloroplast] + TG backbone [chloroplast] | several | - | - | -
SLIME reaction | [GL0301] TG(16:1(7Z)_16:2(7Z,10Z)_16:3(7Z,10Z,13Z)) [plastoglobuli] -> FA 16:1(7Z) chain [chloroplast] + FA 16:2(7Z,10Z) chain [chloroplast] + FA 16:3(7Z,10Z,13Z) chain [chloroplast] + TG backbone [chloroplast] | several | - | - | -
SLIME reaction | [GL0301] TG(16:2(7Z,10Z)/16:2(7Z,10Z)/16:2(7Z,10Z)) [plastoglobuli] -> 3 FA 16:2(7Z,10Z) chain [chloroplast] + TG backbone [chloroplast] | several | - | - | -
SLIME reaction | [GL0301] TG(16:2(7Z,10Z)_16:2(7Z,10Z)_16:3(7Z,10Z,13Z)) [plastoglobuli] -> 2 FA 16:2(7Z,10Z) chain [chloroplast] + FA 16:3(7Z,10Z,13Z) chain [chloroplast] + TG backbone [chloroplast] | several | - | - | -
SLIME reaction | [GL0301] TG(16:2(7Z,10Z)/16:3(7Z,10Z,13Z)/16:3(7Z,10Z,13Z)) [plastoglobuli] -> FA 16:2(7Z,10Z) chain [chloroplast] + 2 FA 16:3(7Z,10Z,13Z) chain [chloroplast] + TG backbone [chloroplast] | several | - | - | -
SLIME reaction | [GL0301] TG(16:0/16:0/18:0) [plastoglobuli] -> 2 FA 16:0 chain [chloroplast] + FA 18:0 chain [chloroplast] + TG backbone [chloroplast] | several | - | - | -
SLIME reaction | [GL0301] TG(16:0_16:0_18:1(9Z)) [plastoglobuli] -> 2 FA 16:0 chain [chloroplast] + FA 18:1(9Z) chain [chloroplast] + TG backbone [chloroplast] | several | - | - | -
SLIME reaction | [GL0301] TG(16:1(7Z)/16:0/18:0) [plastoglobuli] -> FA 16:0 chain [chloroplast] + FA 16:1(7Z) chain [chloroplast] + FA 18:0 chain [chloroplast] + TG backbone [chloroplast] | several | - | - | -
SLIME reaction | [GL0301] TG(16:0_16:1(7Z)_18:1(9Z)) [plastoglobuli] -> FA 16:0 chain [chloroplast] + FA 16:1(7Z) chain [chloroplast] + FA 18:1(9Z) chain [chloroplast] + TG backbone [chloroplast] | several | - | - | -
SLIME reaction | [GL0301] TG(16:1(7Z)/16:1(7Z)/18:0) [plastoglobuli] -> 2 FA 16:1(7Z) chain [chloroplast] + FA 18:0 chain [chloroplast] + TG backbone [chloroplast] | several | - | - | -
SLIME reaction | [GL0301] TG(16:0/16:0/18:2(9Z,12Z)) [plastoglobuli] -> 2 FA 16:0 chain [chloroplast] + FA 18:2(9Z,12Z) chain [chloroplast] + TG backbone [chloroplast] | several | - | - | -
SLIME reaction | [GL0301] TG(16:0_16:0_18:3(9Z,12Z,15Z)) [plastoglobuli] -> 2 FA 16:0 chain [chloroplast] + FA 18:3(9Z,12Z,15Z) chain [chloroplast] + TG backbone [chloroplast] | several | - | - | -
SLIME reaction | [GL0301] TG(16:0_16:2(7Z,10Z)_18:1(9Z)) [plastoglobuli] -> FA 16:0 chain [chloroplast] + FA 16:2(7Z,10Z) chain [chloroplast] + FA 18:1(9Z) chain [chloroplast] + TG backbone [chloroplast] | several | - | - | -
SLIME reaction | [GL0301] TG(16:0_16:1(7Z)_18:2(9Z,12Z)) [plastoglobuli] -> FA 16:0 chain [chloroplast] + FA 16:1(7Z) chain [chloroplast] + FA 18:2(9Z,12Z) chain [chloroplast] + TG backbone [chloroplast] | several | - | - | -
SLIME reaction | [GL0301] TG(16:1(7Z)_16:1(7Z)_18:1(9Z)) [plastoglobuli] -> 2 FA 16:1(7Z) chain [chloroplast] + FA 18:1(9Z) chain [chloroplast] + TG backbone [chloroplast] | several | - | - | -
SLIME reaction | [GL0301] TG(16:1(7Z)/16:2(7Z,10Z)/18:0) [plastoglobuli] -> FA 16:1(7Z) chain [chloroplast] + FA 16:2(7Z,10Z) chain [chloroplast] + FA 18:0 chain [chloroplast] + TG backbone [chloroplast] | several | - | - | -
SLIME reaction | [GL0301] TG(18:2(9Z,12Z)/16:2(7Z,10Z)/16:0) [plastoglobuli] -> FA 16:0 chain [chloroplast] + FA 16:2(7Z,10Z) chain [chloroplast] + FA 18:2(9Z,12Z) chain [chloroplast] + TG backbone [chloroplast] | several | - | - | -
SLIME reaction | [GL0301] TG(16:0_16:1(7Z)_18:3(9Z,12Z,15Z)) [plastoglobuli] -> FA 16:0 chain [chloroplast] + FA 16:1(7Z) chain [chloroplast] + FA 18:3(9Z,12Z,15Z) chain [chloroplast] + TG backbone [chloroplast] | several | - | - | -
SLIME reaction | [GL0301] TG(16:1(7Z)_16:2(7Z,10Z)_18:1(9Z)) [plastoglobuli] -> FA 16:1(7Z) chain [chloroplast] + FA 16:2(7Z,10Z) chain [chloroplast] + FA 18:1(9Z) chain [chloroplast] + TG backbone [chloroplast] | several | - | - | -
SLIME reaction | [GL0301] TG(16:1(7Z)_16:1(7Z)_18:2(9Z,12Z)) [plastoglobuli] -> 2 FA 16:1(7Z) chain [chloroplast] + FA 18:2(9Z,12Z) chain [chloroplast] + TG backbone [chloroplast] | several | - | - | -
SLIME reaction | [GL0301] TG(18:1(9Z)/16:0/16:3(7Z,10Z,13Z)) [plastoglobuli] -> FA 16:0 chain [chloroplast] + FA 16:3(7Z,10Z,13Z) chain [chloroplast] + FA 18:1(9Z) chain [chloroplast] + TG backbone [chloroplast] | several | - | - | -
SLIME reaction | [GL0301] TG(16:2(7Z,10Z)/16:2(7Z,10Z)/18:0) [plastoglobuli] -> 2 FA 16:2(7Z,10Z) chain [chloroplast] + FA 18:0 chain [chloroplast] + TG backbone [chloroplast] | several | - | - | -
SLIME reaction | [GL0301] TG(18:2(9Z,12Z)/16:3(7Z,10Z,13Z)/16:0) [plastoglobuli] -> FA 16:0 chain [chloroplast] + FA 16:3(7Z,10Z,13Z) chain [chloroplast] + FA 18:2(9Z,12Z) chain [chloroplast] + TG backbone [chloroplast] | several | - | - | -
SLIME reaction | [GL0301] TG(16:0_16:2(7Z,10Z)_18:3(9Z,12Z,15Z)) [plastoglobuli] -> FA 16:0 chain [chloroplast] + FA 16:2(7Z,10Z) chain [chloroplast] + FA 18:3(9Z,12Z,15Z) chain [chloroplast] + TG backbone [chloroplast] | several | - | - | -
SLIME reaction | [GL0301] TG(16:1(7Z)_16:2(7Z,10Z)_18:2(9Z,12Z)) [plastoglobuli] -> FA 16:1(7Z) chain [chloroplast] + FA 16:2(7Z,10Z) chain [chloroplast] + FA 18:2(9Z,12Z) chain [chloroplast] + TG backbone [chloroplast] | several | - | - | -
SLIME reaction | [GL0301] TG(16:2(7Z,10Z)_16:2(7Z,10Z)_18:1(9Z)) [plastoglobuli] -> 2 FA 16:2(7Z,10Z) chain [chloroplast] + FA 18:1(9Z) chain [chloroplast] + TG backbone [chloroplast] | several | - | - | -
SLIME reaction | [GL0301] TG(18:1(9Z)/16:1(7Z)/16:3(7Z,10Z,13Z)) [plastoglobuli] -> FA 16:1(7Z) chain [chloroplast] + FA 16:3(7Z,10Z,13Z) chain [chloroplast] + FA 18:1(9Z) chain [chloroplast] + TG backbone [chloroplast] | several | - | - | -
SLIME reaction | [GL0301] TG(16:2(7Z,10Z)/16:3(7Z,10Z,13Z)/18:0) [plastoglobuli] -> FA 16:2(7Z,10Z) chain [chloroplast] + FA 16:3(7Z,10Z,13Z) chain [chloroplast] + FA 18:0 chain [chloroplast] + TG backbone [chloroplast] | several | - | - | -
SLIME reaction | [GL0301] TG(16:1(7Z)/16:1(7Z)/18:3(9Z,12Z,15Z)) [plastoglobuli] -> 2 FA 16:1(7Z) chain [chloroplast] + FA 18:3(9Z,12Z,15Z) chain [chloroplast] + TG backbone [chloroplast] | several | - | - | -
SLIME reaction | [GL0301] TG(16:0_16:3(7Z,10Z,13Z)_18:3(9Z,12Z,15Z)) [plastoglobuli] -> FA 16:0 chain [chloroplast] + FA 16:3(7Z,10Z,13Z) chain [chloroplast] + FA 18:3(9Z,12Z,15Z) chain [chloroplast] + TG backbone [chloroplast] | several | - | - | -
SLIME reaction | [GL0301] TG(16:1(7Z)_16:3(7Z,10Z,13Z)_18:2(9Z,12Z)) [plastoglobuli] -> FA 16:1(7Z) chain [chloroplast] + FA 16:3(7Z,10Z,13Z) chain [chloroplast] + FA 18:2(9Z,12Z) chain [chloroplast] + TG backbone [chloroplast] | several | - | - | -
SLIME reaction | [GL0301] TG(16:1(7Z)_16:2(7Z,10Z)_18:3(9Z,12Z,15Z)) [plastoglobuli] -> FA 16:1(7Z) chain [chloroplast] + FA 16:2(7Z,10Z) chain [chloroplast] + FA 18:3(9Z,12Z,15Z) chain [chloroplast] + TG backbone [chloroplast] | several | - | - | -
SLIME reaction | [GL0301] TG(16:2(7Z,10Z)_16:2(7Z,10Z)_18:2(9Z,12Z)) [plastoglobuli] -> 2 FA 16:2(7Z,10Z) chain [chloroplast] + FA 18:2(9Z,12Z) chain [chloroplast] + TG backbone [chloroplast] | several | - | - | -
SLIME reaction | [GL0301] TG(16:2(7Z,10Z)_16:3(7Z,10Z,13Z)_18:1(9Z)) [plastoglobuli] -> FA 16:2(7Z,10Z) chain [chloroplast] + FA 16:3(7Z,10Z,13Z) chain [chloroplast] + FA 18:1(9Z) chain [chloroplast] + TG backbone [chloroplast] | several | - | - | -
SLIME reaction | [GL0301] TG(18:3(9Z,12Z,15Z)/16:3(7Z,10Z,13Z)/16:1(7Z)) [plastoglobuli] -> FA 16:1(7Z) chain [chloroplast] + FA 16:3(7Z,10Z,13Z) chain [chloroplast] + FA 18:3(9Z,12Z,15Z) chain [chloroplast] + TG backbone [chloroplast] | several | - | - | -
SLIME reaction | [GL0301] TG(16:2(7Z,10Z)_16:3(7Z,10Z,13Z)_18:2(9Z,12Z)) [plastoglobuli] -> FA 16:2(7Z,10Z) chain [chloroplast] + FA 16:3(7Z,10Z,13Z) chain [chloroplast] + FA 18:2(9Z,12Z) chain [chloroplast] + TG backbone [chloroplast] | several | - | - | -
SLIME reaction | [GL0301] TG(16:2(7Z,10Z)_16:2(7Z,10Z)_18:3(9Z,12Z,15Z)) [plastoglobuli] -> 2 FA 16:2(7Z,10Z) chain [chloroplast] + FA 18:3(9Z,12Z,15Z) chain [chloroplast] + TG backbone [chloroplast] | several | - | - | -
SLIME reaction | [GL0301] TG(16:2(7Z,10Z)_16:3(7Z,10Z,13Z)_18:3(9Z,12Z,15Z)) [plastoglobuli] -> FA 16:2(7Z,10Z) chain [chloroplast] + FA 16:3(7Z,10Z,13Z) chain [chloroplast] + FA 18:3(9Z,12Z,15Z) chain [chloroplast] + TG backbone [chloroplast] | several | - | - | -
SLIME reaction | [GL0301] TG(18:2(9Z,12Z)/16:3(7Z,10Z,13Z)/16:3(7Z,10Z,13Z)) [plastoglobuli] -> 2 FA 16:3(7Z,10Z,13Z) chain [chloroplast] + FA 18:2(9Z,12Z) chain [chloroplast] + TG backbone [chloroplast] | several | - | - | -
SLIME reaction | [GL0301] TG(18:3(9Z,12Z,15Z)/16:3(7Z,10Z,13Z)/16:3(7Z,10Z,13Z)) [plastoglobuli] -> 2 FA 16:3(7Z,10Z,13Z) chain [chloroplast] + FA 18:3(9Z,12Z,15Z) chain [chloroplast] + TG backbone [chloroplast] | several | - | - | -
SLIME reaction | [GL0301] TG(18:1(9Z)/16:0/18:0) [plastoglobuli] -> FA 16:0 chain [chloroplast] + FA 18:0 chain [chloroplast] + FA 18:1(9Z) chain [chloroplast] + TG backbone [chloroplast] | several | - | - | -
SLIME reaction | [GL0301] TG(18:1(9Z)/16:1(7Z)/18:0) [plastoglobuli] -> FA 16:1(7Z) chain [chloroplast] + FA 18:0 chain [chloroplast] + FA 18:1(9Z) chain [chloroplast] + TG backbone [chloroplast] | several | - | - | -
SLIME reaction | [GL0301] TG(18:1(9Z)/16:0/18:1(9Z)) [plastoglobuli] -> FA 16:0 chain [chloroplast] + 2 FA 18:1(9Z) chain [chloroplast] + TG backbone [chloroplast] | several | - | - | -
SLIME reaction | [GL0301] TG(16:0_18:1(9Z)_18:2(9Z,12Z)) [plastoglobuli] -> FA 16:0 chain [chloroplast] + FA 18:1(9Z) chain [chloroplast] + FA 18:2(9Z,12Z) chain [chloroplast] + TG backbone [chloroplast] | several | - | - | -
SLIME reaction | [GL0301] TG(16:0/18:3(9Z,12Z,15Z)/18:0) [plastoglobuli] -> FA 16:0 chain [chloroplast] + FA 18:0 chain [chloroplast] + FA 18:3(9Z,12Z,15Z) chain [chloroplast] + TG backbone [chloroplast] | several | - | - | -
SLIME reaction | [GL0301] TG(18:1(9Z)/16:2(7Z,10Z)/18:0) [plastoglobuli] -> FA 16:2(7Z,10Z) chain [chloroplast] + FA 18:0 chain [chloroplast] + FA 18:1(9Z) chain [chloroplast] + TG backbone [chloroplast] | several | - | - | -
SLIME reaction | [GL0301] TG(18:2(9Z,12Z)/16:1(7Z)/18:0) [plastoglobuli] -> FA 16:1(7Z) chain [chloroplast] + FA 18:0 chain [chloroplast] + FA 18:2(9Z,12Z) chain [chloroplast] + TG backbone [chloroplast] | several | - | - | -
SLIME reaction | [GL0301] TG(18:1(9Z)/16:1(7Z)/18:1(9Z)) [plastoglobuli] -> FA 16:1(7Z) chain [chloroplast] + 2 FA 18:1(9Z) chain [chloroplast] + TG backbone [chloroplast] | several | - | - | -
SLIME reaction | [GL0301] TG(18:2(9Z,12Z)/18:2(9Z,12Z)/16:0) [plastoglobuli] -> FA 16:0 chain [chloroplast] + 2 FA 18:2(9Z,12Z) chain [chloroplast] + TG backbone [chloroplast] | several | - | - | -
SLIME reaction | [GL0301] TG(16:1(7Z)_18:1(9Z)_18:2(9Z,12Z)) [plastoglobuli] -> FA 16:1(7Z) chain [chloroplast] + FA 18:1(9Z) chain [chloroplast] + FA 18:2(9Z,12Z) chain [chloroplast] + TG backbone [chloroplast] | several | - | - | -
SLIME reaction | [GL0301] TG(18:2(9Z,12Z)/16:2(7Z,10Z)/18:0) [plastoglobuli] -> FA 16:2(7Z,10Z) chain [chloroplast] + FA 18:0 chain [chloroplast] + FA 18:2(9Z,12Z) chain [chloroplast] + TG backbone [chloroplast] | several | - | - | -
SLIME reaction | [GL0301] TG(16:0_18:1(9Z)_18:3(9Z,12Z,15Z)) [plastoglobuli] -> FA 16:0 chain [chloroplast] + FA 18:1(9Z) chain [chloroplast] + FA 18:3(9Z,12Z,15Z) chain [chloroplast] + TG backbone [chloroplast] | several | - | - | -
SLIME reaction | [GL0301] TG(18:1(9Z)/16:2(7Z,10Z)/18:1(9Z)) [plastoglobuli] -> FA 16:2(7Z,10Z) chain [chloroplast] + 2 FA 18:1(9Z) chain [chloroplast] + TG backbone [chloroplast] | several | - | - | -
SLIME reaction | [GL0301] TG(16:0_18:2(9Z,12Z)_18:3(9Z,12Z,15Z)) [plastoglobuli] -> FA 16:0 chain [chloroplast] + FA 18:2(9Z,12Z) chain [chloroplast] + FA 18:3(9Z,12Z,15Z) chain [chloroplast] + TG backbone [chloroplast] | several | - | - | -
SLIME reaction | [GL0301] TG(16:1(7Z)_18:2(9Z,12Z)_18:2(9Z,12Z)) [plastoglobuli] -> FA 16:1(7Z) chain [chloroplast] + 2 FA 18:2(9Z,12Z) chain [chloroplast] + TG backbone [chloroplast] | several | - | - | -
SLIME reaction | [GL0301] TG(16:2(7Z,10Z)_18:1(9Z)_18:2(9Z,12Z)) [plastoglobuli] -> FA 16:2(7Z,10Z) chain [chloroplast] + FA 18:1(9Z) chain [chloroplast] + FA 18:2(9Z,12Z) chain [chloroplast] + TG backbone [chloroplast] | several | - | - | -
SLIME reaction | [GL0301] TG(18:2(9Z,12Z)/16:3(7Z,10Z,13Z)/18:0) [plastoglobuli] -> FA 16:3(7Z,10Z,13Z) chain [chloroplast] + FA 18:0 chain [chloroplast] + FA 18:2(9Z,12Z) chain [chloroplast] + TG backbone [chloroplast] | several | - | - | -
SLIME reaction | [GL0301] TG(18:3(9Z,12Z,15Z)/16:2(7Z,10Z)/18:0) [plastoglobuli] -> FA 16:2(7Z,10Z) chain [chloroplast] + FA 18:0 chain [chloroplast] + FA 18:3(9Z,12Z,15Z) chain [chloroplast] + TG backbone [chloroplast] | several | - | - | -
SLIME reaction | [GL0301] TG(18:1(9Z)/16:1(7Z)/18:3(9Z,12Z,15Z)) [plastoglobuli] -> FA 16:1(7Z) chain [chloroplast] + FA 18:1(9Z) chain [chloroplast] + FA 18:3(9Z,12Z,15Z) chain [chloroplast] + TG backbone [chloroplast] | several | - | - | -
SLIME reaction | [GL0301] TG(16:0_18:3(9Z,12Z,15Z)_18:3(9Z,12Z,15Z)) [plastoglobuli] -> FA 16:0 chain [chloroplast] + 2 FA 18:3(9Z,12Z,15Z) chain [chloroplast] + TG backbone [chloroplast] | several | - | - | -
SLIME reaction | [GL0301] TG(16:1(7Z)_18:2(9Z,12Z)_18:3(9Z,12Z,15Z)) [plastoglobuli] -> FA 16:1(7Z) chain [chloroplast] + FA 18:2(9Z,12Z) chain [chloroplast] + FA 18:3(9Z,12Z,15Z) chain [chloroplast] + TG backbone [chloroplast] | several | - | - | -
SLIME reaction | [GL0301] TG(16:2(7Z,10Z)_18:2(9Z,12Z)_18:2(9Z,12Z)) [plastoglobuli] -> FA 16:2(7Z,10Z) chain [chloroplast] + 2 FA 18:2(9Z,12Z) chain [chloroplast] + TG backbone [chloroplast] | several | - | - | -
SLIME reaction | [GL0301] TG(16:3(7Z,10Z,13Z)_18:1(9Z)_18:2(9Z,12Z)) [plastoglobuli] -> FA 16:3(7Z,10Z,13Z) chain [chloroplast] + FA 18:1(9Z) chain [chloroplast] + FA 18:2(9Z,12Z) chain [chloroplast] + TG backbone [chloroplast] | several | - | - | -
SLIME reaction | [GL0301] TG(18:3(9Z,12Z,15Z)/16:3(7Z,10Z,13Z)/18:0) [plastoglobuli] -> FA 16:3(7Z,10Z,13Z) chain [chloroplast] + FA 18:0 chain [chloroplast] + FA 18:3(9Z,12Z,15Z) chain [chloroplast] + TG backbone [chloroplast] | several | - | - | -
SLIME reaction | [GL0301] TG(16:2(7Z,10Z)_18:1(9Z)_18:3(9Z,12Z,15Z)) [plastoglobuli] -> FA 16:2(7Z,10Z) chain [chloroplast] + FA 18:1(9Z) chain [chloroplast] + FA 18:3(9Z,12Z,15Z) chain [chloroplast] + TG backbone [chloroplast] | several | - | - | -
SLIME reaction | [GL0301] TG(18:3(9Z,12Z,15Z)/18:3(9Z,12Z,15Z)/16:1(7Z)) [plastoglobuli] -> FA 16:1(7Z) chain [chloroplast] + 2 FA 18:3(9Z,12Z,15Z) chain [chloroplast] + TG backbone [chloroplast] | several | - | - | -
SLIME reaction | [GL0301] TG(16:2(7Z,10Z)_18:2(9Z,12Z)_18:3(9Z,12Z,15Z)) [plastoglobuli] -> FA 16:2(7Z,10Z) chain [chloroplast] + FA 18:2(9Z,12Z) chain [chloroplast] + FA 18:3(9Z,12Z,15Z) chain [chloroplast] + TG backbone [chloroplast] | several | - | - | -
SLIME reaction | [GL0301] TG(16:3(7Z,10Z,13Z)_18:2(9Z,12Z)_18:2(9Z,12Z)) [plastoglobuli] -> FA 16:3(7Z,10Z,13Z) chain [chloroplast] + 2 FA 18:2(9Z,12Z) chain [chloroplast] + TG backbone [chloroplast] | several | - | - | -
SLIME reaction | [GL0301] TG(18:3(9Z,12Z,15Z)/16:3(7Z,10Z,13Z)/18:1(9Z)) [plastoglobuli] -> FA 16:3(7Z,10Z,13Z) chain [chloroplast] + FA 18:1(9Z) chain [chloroplast] + FA 18:3(9Z,12Z,15Z) chain [chloroplast] + TG backbone [chloroplast] | several | - | - | -
SLIME reaction | [GL0301] TG(16:2(7Z,10Z)_18:3(9Z,12Z,15Z)_18:3(9Z,12Z,15Z)) [plastoglobuli] -> FA 16:2(7Z,10Z) chain [chloroplast] + 2 FA 18:3(9Z,12Z,15Z) chain [chloroplast] + TG backbone [chloroplast] | several | - | - | -
SLIME reaction | [GL0301] TG(16:3(7Z,10Z,13Z)_18:2(9Z,12Z)_18:3(9Z,12Z,15Z)) [plastoglobuli] -> FA 16:3(7Z,10Z,13Z) chain [chloroplast] + FA 18:2(9Z,12Z) chain [chloroplast] + FA 18:3(9Z,12Z,15Z) chain [chloroplast] + TG backbone [chloroplast] | several | - | - | -
SLIME reaction | [GL0301] TG(16:3(7Z,10Z,13Z)_18:3(9Z,12Z,15Z)_18:3(9Z,12Z,15Z)) [plastoglobuli] -> FA 16:3(7Z,10Z,13Z) chain [chloroplast] + 2 FA 18:3(9Z,12Z,15Z) chain [chloroplast] + TG backbone [chloroplast] | several | - | - | -

Subsystem: SLIME pseudo reaction